180332.6 (emmamglass/ProbioticsAndWomensHealth): Sulfur metabolism
Organism: Robinsoniella peoriensis
5 reactions and 11 genes.
The model file names no subsystems; reactions are grouped by the subsystem or pathway that their identifiers have in BiGG, VMH, KEGG or MetaCyc, so a group may be only a fragment of its pathway.
Gene identifiers with a prefix, such as pam:PANA_1376, appear to be sequence matches in KEGG and can belong to other species.

1. alkanesulfonate, reduced-FMN:oxygen oxidoreductase, EC 1.14.14.5
   Alkanesulfonate + O2 + FMNH2 <=> Sulfite + H2O + FMN + RCHO  (cytosol)
   Genes: pam:PANA_1376 or suh:SAMSHR1132_03130 or ntr:B0W44_14105

2. thiosulfate:cyanide sulfurtranserase, EC 2.8.1.1
   HCN + H2S2O3 <=> Thiocyanate + H+ + Sulfite  (cytosol)
   Genes: ipo:Ilyop_2771 or rho:RHOM_02925

3. Sulfite Reductase (Ferredoxin), EC 1.8.7.1
   6 H+ + Sulfite + 6 Reducedferredoxin <=> 3 H2O + H2S + 6 Oxidizedferredoxin  (cytosol)
   Genes: anr:Ana3638_21715

4. 3'-Phospho-5'-Adenylyl Sulfate 3'-Phosphohydrolase, EC 3.1.3.7
   H2O + 3-phosphoadenylylsulfate => Phosphate + APS  (cytosol)
   Genes: chg:AXF12_09330 or blau:DQQ01_05600

5. Amp,Sulfite:Acceptor Oxidoreductase (Adenosine-5'-Phosphosulfate-Forming), EC 1.8.99.2
   FADH2 + APS => FAD + AMP + H+ + Sulfite  (cytosol)
   Genes: slac:SKTS_27380 or ruj:E5Z56_09525 or cbe:Cbei_4189

Genes: pam:PANA_1376, suh:SAMSHR1132_03130, ntr:B0W44_14105, slac:SKTS_27380, ruj:E5Z56_09525, cbe:Cbei_4189, chg:AXF12_09330, blau:DQQ01_05600, ipo:Ilyop_2771, rho:RHOM_02925, anr:Ana3638_21715